One subsystem of bin30.fa_assembly.RAST.mdl (vicru93/Community-scale-metabolic-modelling-in-AD), a genome-scale metabolic model of an organism or community that the file does not name: 7 reactions and 8 genes.
The model file names no subsystems; reactions are grouped by the subsystem or pathway that their identifiers have in BiGG, VMH, KEGG or MetaCyc, so a group may be only a fragment of its pathway.

- H2O + MurNAc 6-phosphate <=> H+ + D-Lactate + N-Acetyl-D-glucosamine 6-phosphate in the cytosol. N-acetylmuramate 6-phosphate hydro-lyase (N-acetyl-D-glucosamine 6-phosphate forming) (EC 4.2.1.126), encoded by bin30.fa_assembly.RAST.CDS.1201.
- H2O + 2 NAD + UDP-N-acetyl-D-mannosamine <=> 2 NADH + 3 H+ + UDP-N-acetyl-D-mannosaminouronate in the cytosol. UDP-N-acetyl-D-mannosamine:NAD+ 1-oxidoreductase (EC 1.1.1.336, 1.1.1.-), encoded by (bin30.fa_assembly.RAST.CDS.746 and bin30.fa_assembly.RAST.CDS.1379 and bin30.fa_assembly.RAST.CDS.1379_mRNA and bin30.fa_assembly.RAST.CDS.746_mRNA) or (bin30.fa_assembly.RAST.CDS.746 and bin30.fa_assembly.RAST.CDS.1379).
- Acetyl-CoA + D-Glucosamine1-phosphate => CoA + H+ + N-Acetyl-D-glucosamine1-phosphate in the cytosol. Acetyl-CoA:D-glucosamine-1-phosphate N-acetyltransferase (EC 2.3.1.157), encoded by bin30.fa_assembly.RAST.CDS.962.
- UTP + N-Acetyl-D-glucosamine1-phosphate => PPi + UDP-N-acetylglucosamine in the cytosol. UTP:N-acetyl-alpha-D-glucosamine-1-phosphate uridylyltransferase (EC 2.7.7.23), encoded by bin30.fa_assembly.RAST.CDS.962.
- UDP-N-acetylglucosamine + Phosphoenolpyruvate => Phosphate + UDP-N-acetylglucosamine enolpyruvate in the cytosol. Phosphoenolpyruvate:UDP-N-acetyl-D-glucosamine 1-carboxyvinyl-transferase (EC 2.5.1.7), no gene assigned.
- UDP-N-acetylglucosamine enolpyruvate + NADPH + H+ => NADP + UDP-MurNAc in the cytosol. UDP-N-acetylmuramate:NADP+ oxidoreductase (EC 1.3.1.98, 1.1.1.158), no gene assigned.
- D-Glucosamine1-phosphate <=> D-Glucosamine phosphate in the cytosol. D-Glucosamine 1-phosphate 1,6-phosphomutase (EC 5.4.2.10), encoded by bin30.fa_assembly.RAST.CDS.936_mRNA and bin30.fa_assembly.RAST.CDS.936.

Subsystem: Amino sugar and nucleotide sugar metabolism